1407462.3 (emmamglass/PATHGENN): Folate biosynthesis
Organism: Helicobacter pylori BM012A
16 reactions and 14 genes.
The model file names no subsystems; reactions are grouped by the subsystem or pathway that their identifiers have in BiGG, VMH, KEGG or MetaCyc, so a group may be only a fragment of its pathway.
The model names genes by KEGG entries, such as heb:U063_1531. These are probably homologs, not this organism's own genes.

1. Dihydroneopterin Aldolase (rxn30368_c), EC 4.1.2.25
   Dihydroneopterin ⇌ Glycolaldehyde + 6-hydroxymethyl dihydropterin  (cytosol)
   Genes: heb:U063_1531

2. 2-Amino-4-hydroxy-6-hydroxymethyl-7,8-dihydropteridine:4- (rxn30369_c), EC 2.5.1.15
   ABEE + 6-hydroxymethyl dihydropterin ⇌ H2O + Dihydropteroate  (cytosol)
   Genes: heb:U063_0115

3. 7,8-dihydrofolate synthetase (rxn19488_c), EC 6.3.2.12, 6.3.2.17
   ATP + L-Glutamate + Dihydropteroate → Dihydrofolate + ADP + Phosphate + H+  (cytosol)
   Genes: heb:U063_1585

4. 2-amino-4-hydroxy-6-hydroxymethyldihydropteridine diphosphokinase (rxn30396_c), EC 2.7.6.3
   ATP + 6-hydroxymethyl dihydropterin ⇌ AMP + 2 H+ + 2-Amino-4-hydroxy-6-hydroxymethyl-7-8-dihydropteridinediphosphate  (cytosol)
   Genes: heb:U063_1240

5. (2-amino-4-hydroxy-7,8-dihydropteridin-6-yl)methyl-diphosphate:4-aminobenzoate 2-amino-4-hydroxydihydropteridine-6-methenyltransferase (rxn30380_c), EC 2.5.1.15
   2-Amino-4-hydroxy-6-hydroxymethyl-7-8-dihydropteridinediphosphate + ABEE → Dihydropteroate + PPi  (cytosol)
   Genes: heb:U063_0115

6. Aminodeoxychorismate Synthase (rxn20499_c), EC 2.6.1.85
   Chorismate + L-Glutamine ⇌ ADC + L-Glutamate  (cytosol)
   Genes: heb:U063_0633

7. Aminodeoxychorismate Lyase (rxn19071_c), EC 4.1.3.38
   ADC → ABEE + Pyruvate + H+  (cytosol)
   Genes: heb:U063_0633

8. Gtp 8,9-Hydrolase (rxn00302_c), EC 3.5.4.16
   H2O + GTP → Formamidopyrimidine nucleoside triphosphate + H+  (cytosol)
   Genes: wsu:WS2117 or heb:U063_0713 or heb:U063_0748

9. Formamidopyrimidine Nucleoside Triphosphate Amidohydrolase (rxn03419_c), EC 3.5.4.16
   H2O + Formamidopyrimidine nucleoside triphosphate ⇌ 2,5-Diaminopyrimidine nucleoside triphosphate + Formate + H+  (cytosol)
   Genes: wsu:WS2117 or heb:U063_0713 or heb:U063_0748

10. 2,5-Diaminopyrimidine Nucleoside Triphosphate Mutase (rxn03421_c), EC 3.5.4.16
   2,5-Diaminopyrimidine nucleoside triphosphate ⇌ 2,5-Diamino-6-(5'-triphosphoryl-3',4'-trihydroxy-2'-oxopentyl)- amino-4-oxopyrimidine  (cytosol)
   Genes: wsu:WS2117 or heb:U063_0713 or heb:U063_0748

11. 2-Amino-4-Hydroxy-6-(Erythro-1,2,3-Trihydroxypropyl) Dihydropteridine Triphosphate Hydrolase (rxn03174_c), EC 3.5.4.16
   2,5-Diamino-6-(5'-triphosphoryl-3',4'-trihydroxy-2'-oxopentyl)- amino-4-oxopyrimidine → H2O + 7,8-Dihydroneopterin 3'-triphosphate  (cytosol)
   Genes: wsu:WS2117 or heb:U063_0713 or heb:U063_0748

12. 2-Amino-4-Hydroxy-6-(Erythro-1,2,3-Trihydroxypropyl) Dihydropteridine Triphosphate Lyase (rxn02986_c), EC 4.2.3.12
   7,8-Dihydroneopterin 3'-triphosphate ⇌ Triphosphate + 6-Pyruvoyltetrahydropterin  (cytosol)
   Genes: hpye:HPOKI154_00385 or heb:U063_0744

13. 7,8-Dihydroneopterin 3'-Triphosphate Acetaldehyde-Lyase (6-Carboxy-5,6,7,8-Tetrahydropterin And Triphosphate-Forming) (rxn16806_c), EC 4.1.2.50
   H2O + 7,8-Dihydroneopterin 3'-triphosphate ⇌ 2-amino-4-oxo-3,4,5,6,7,8-hexahydropteridine-6-carboxylate + H+ + Acetaldehyde + Triphosphate  (cytosol)
   Genes: hpye:HPOKI154_00385 or heb:U063_0744

14. Dihydroneopterin triphosphate pyrophosphatase (rxn03173_c), EC 3.6.1.-, 3.6.1.67
   H2O + 7,8-Dihydroneopterin 3'-triphosphate → Dihydroneopterin phosphate + PPi + H+  (cytosol)
   Genes: rev:HUE57_15185

15. 7-carboxy-7-carbaguanine:ammonia ligase (ADP-forming) (rxn16824_c), EC 6.3.4.20
   2-amino-4-oxo-4,7-dihydro-3H-pyrrolo[2,3-d]pyrimidine-5-carboxylate + ATP + NH3 → 7-Cyano-7-deazaguanine + H2O + ADP + Phosphate + H+  (cytosol)
   Genes: heb:U063_0942

16. Molybdenum Cofactor Biosynthesis Protein 1 (rxn24829_c), EC 4.1.99.18
   H2O + GTP → 8-amino-2,12,12-trihydroxy-4,4a,5a,6,9,10,11,11a,12,12a-decahydro-[1,3,2]dioxaphosphinino[4',5':5,6]pyrano[3,2-g]pteridine 2-oxide + PPi + H+  (cytosol)
   Genes: tpe:Tpen_0597 or heb:U063_1073

Genes: hpye:HPOKI154_00385, heb:U063_0744, heb:U063_1531, heb:U063_0633, rev:HUE57_15185, heb:U063_0115, wsu:WS2117, heb:U063_0713, heb:U063_0748, heb:U063_1585, heb:U063_0942, tpe:Tpen_0597, heb:U063_1073, heb:U063_1240